One subsystem of Path2Models BMID000000141514, a genome-scale metabolic model of Sulfolobus islandicus (strain Y.G.57.14 / Yellowstone #1): 9 reactions and 9 genes.
The model assigns no subsystems; reactions are grouped by the KEGG pathway of their KEGG reaction, so a group may be only a fragment of its pathway. Arrows are two-way because the pipeline did not curate directions.

1. Thiamin hydrolase, EC 3.5.99.2
   H2O + Thiamine <=> H(+) + 4-amino-5-hydroxymethyl-2-methylpyrimidine + 5-(2-hydroxyethyl)-4-methylthiazole  (intracellular)
   Genes: tenA

2. R03472
   4-amino-5-hydroxymethyl-2-methylpyrimidine <=> 5-amino-1-(5-phosphonato-D-ribosyl)imidazol-3-ium  (intracellular)
   Genes: YG5714_RS03435

3. ATP:4-amino-5-hydroxymethyl-2-methylpyrimidine 5-phosphotransferase, EC 2.7.1.49
   H(+) + ADP + 4-amino-2-methyl-5-phosphonatomethylpyrimidine(2-) <=> ATP + 4-amino-5-hydroxymethyl-2-methylpyrimidine  (intracellular)
   Genes: thiD or MetaCyc_GHF0_192_MONOMER

4. ATP:4-methyl-5-(2-hydroxyethyl)-thiazole 2-phosphotransferase, EC 2.7.1.50
   H(+) + ADP + 4-methyl-5-(2-phosphonatooxyethyl)thiazole(2-) <=> ATP + 5-(2-hydroxyethyl)-4-methylthiazole  (intracellular)

5. R07461
   [Enzyme]-S-sulfanylcysteine + C15813 <=> C15814  (intracellular)
   Genes: thiI

6. ATP:4-amino-2-methyl-5-phosphomethylpyrimidine phosphotransferase, EC 2.7.4.7
   2-Methyl-4-amino-5-hydroxymethylpyrimidine diphosphate + ADP <=> ATP + 4-amino-2-methyl-5-phosphonatomethylpyrimidine(2-)  (intracellular)
   Genes: thiD or MetaCyc_GHF0_192_MONOMER or MetaCyc_GHF0_2333_MONOMER

7. 2-methyl-4-amino-5-hydroxymethylpyrimidine-diphosphate:4-methyl-5-(2-phosphoethyl)-thiazole 2-methyl-4-aminopyridine-5-methenyltransferase, EC 2.5.1.3
   H(+) + 2-Methyl-4-amino-5-hydroxymethylpyrimidine diphosphate + 4-methyl-5-(2-phosphonatooxyethyl)thiazole(2-) <=> diphosphate(3-) + thiamine(1+) monophosphate(2-)  (intracellular)
   Genes: MetaCyc_GHF0_192_MONOMER

8. Thiamin diphosphate phosphohydrolase, EC 3.6.1.15
   H2O + Thiamine diphosphate <=> H(+) + thiamine(1+) monophosphate(2-) + phosphate  (intracellular)
   Genes: YG5714_RS14520 or YG5714_RS09710

9. ATP:thiamin-phosphate phosphotransferase, EC 2.7.4.16
   ATP + thiamine(1+) monophosphate(2-) <=> ADP + Thiamine diphosphate  (intracellular)
   Genes: YG5714_RS09710 or YG5714_RS14520 or MetaCyc_GHF0_2052_MONOMER

Subsystem: Thiamine metabolism